Parageobacillus_toebii_MAG_03_testmultiplegenomes (TheMEMOLab/SalmonMicrobialGenomeAtlas_SMGA): One carbon pool by folate
Organism: Parageobacillus toebii
9 reactions and 7 genes.
The model file names no subsystems; reactions are grouped by the subsystem or pathway that their identifiers have in BiGG, VMH, KEGG or MetaCyc, so a group may be only a fragment of its pathway.

1. 5 6 7 8 tetrahydrofolate NADP plus oxidoreductase, EC 1.5.1.3
   NADP+ + 5,6,7,8-Tetrahydrofolate <=> H+ + NADPH + 7,8-Dihydrofolate  (cytosol)
   Genes: Parageobacillus_toebii_MAG_03__testmultiplegenomes.RAST.CDS.1728

2. dihydrofolate NADP plus oxidoreductase, EC 1.5.1.3
   NADP+ + 7,8-Dihydrofolate <=> H+ + NADPH + Folate  (cytosol)
   Genes: Parageobacillus_toebii_MAG_03__testmultiplegenomes.RAST.CDS.1728

3. Formate tetrahydrofolate ligase ADP forming, EC 6.3.4.3
   ATP + Formate + 5,6,7,8-Tetrahydrofolate => ADP + Phosphate + 10-Formyltetrahydrofolate  (cytosol)
   Genes: Parageobacillus_toebii_MAG_03__testmultiplegenomes.RAST.CDS.1462

4. 5 10 Methenyltetrahydrofolate 5 hydrolase decyclizing, EC 3.5.4.9
   H2O + 5,10-Methenyltetrahydrofolate <=> H+ + 10-Formyltetrahydrofolate  (cytosol)
   Genes: Parageobacillus_toebii_MAG_03__testmultiplegenomes.RAST.CDS.2616

5. 5 methyltetrahydrofolate NADP plus oxidoreductase, EC 1.5.1.20
   NADP+ + 5-Methyltetrahydrofolate <=> H+ + NADPH + 5,10-Methylenetetrahydrofolate  (cytosol)
   Genes: Parageobacillus_toebii_MAG_03__testmultiplegenomes.RAST.CDS.1248

6. 5 10 methylenetetrahydrofolate NADP plus oxidoreductase, EC 1.5.1.5
   NADP+ + 5,10-Methylenetetrahydrofolate <=> NADPH + 5,10-Methenyltetrahydrofolate  (cytosol)
   Genes: Parageobacillus_toebii_MAG_03__testmultiplegenomes.RAST.CDS.2616

7. S Aminomethyldihydrolipoylprotein 6S tetrahydrofolate aminomethyltransferase ammonia forming, EC 2.1.2.10
   H2O + 5,10-Methenyltetrahydrofolate <=> H+ + 5-Formyltetrahydrofolate  (cytosol)
   Genes: Parageobacillus_toebii_MAG_03__testmultiplegenomes.RAST.CDS.1063

8. 5 Formyltetrahydrofolate cyclo ligase ADP forming, EC 6.3.3.2
   ATP + 5-Formyltetrahydrofolate => ADP + Phosphate + 5,10-Methenyltetrahydrofolate  (cytosol)
   Genes: Parageobacillus_toebii_MAG_03__testmultiplegenomes.RAST.CDS.645

9. R04326, EC 2.1.2.2
   2 H+ + 5,6,7,8-Tetrahydrofolate + N2-Formyl-N1-(5-phospho-D-ribosyl)glycinamide <=> H2O + 5,10-Methenyltetrahydrofolate + N1-(5-Phospho-D-ribosyl)glycinamide  (cytosol)
   Genes: Parageobacillus_toebii_MAG_03__testmultiplegenomes.RAST.CDS.1322